Path2Models BMID000000140293: Selenocompound metabolism
Organism: Cellvibrio japonicus (strain Ueda107)
9 reactions and 12 genes.
The model assigns no subsystems; reactions are grouped by the KEGG pathway of their KEGG reaction, so a group may be only a fragment of its pathway. Arrows are two-way because the pipeline did not curate directions.

reaction | equation | compartment | EC | gene rule | PMID
MNXR15372_i: Hydrogen selenide:NADP+ oxidoreductase | 2 H(+) + 3 H2O + 3 NADP(+) + hydrogen selenide <=> 5 H(+) + selenous acid + 3 NADPH | intracellular | 1.8.1.2, 1.8.1.9 | CJA_2561 | -
MNXR61124_i: R09367 | H(+) + selenous acid + 4 glutathione <=> glutathione disulfide(2-) + 3 H2O + selenodiglutathione(2-) | intracellular | - | - | -
MNXR57189_i: L-selenocysteine selenide-lyase (L-alanine-forming) | H(+) + L-alanine zwitterion + an oxidized electron acceptor + hydrogen selenide <=> AH2 + L-selenocysteine zwitterion | intracellular | 4.4.1.16 | CJA_1470 or CJA_2234 or MetaCyc_GHIT_2226_MONOMER | -
MNXR55908_i: ATP:selenate adenylyltransferase | 2 H(+) + selenic acid + ATP <=> 2 H(+) + diphosphate(3-) + adenosine 5'-phosphoselenate | intracellular | 2.7.7.4 | CJA_2121 or CJA_2122 or MetaCyc_GHIT_2114_MONOMER | -
MNXR59708_i: Selenomethionine:tRNAMet ligase (AMP-forming) | diphosphate(3-) + AMP + Sem-tRNA(Met) <=> L-selenomethionine + ATP + tRNA(Met) | intracellular | 6.1.1.10 | CJA_1009 | -
MNXR61122_i: 5-methyltetrahydropteroyltri-L-glutamate:L-selenohomocysteine Se-methyltransferase | 5 H(+) + L-selenomethionine + tetrahydropteroyltri-L-glutamate(4-) <=> 5 H(+) + selenohomocysteine + 5-methyltetrahydropteroyltri-L-glutamate(4-) | intracellular | 2.1.1.13, 2.1.1.14 | CJA_2448 or CJA_2542 or MetaCyc_GHIT_2439_MONOMER | -
MNXR15847_i: Selenocystathionine L-homocysteine-lyase (deaminating) | 2 H(+) + NH4(+) + pyruvate + selenohomocysteine <=> 2 H(+) + L-selenocystathionine + H2O | intracellular | 4.4.1.8 | CJA_1896 | -
MNXR61123_i: Se-methyl-L-selenocysteine methaneselenol-lyase (deaminating; pyruvate-forming) | H2O + Se-methyl-L-selenocysteine zwitterion <=> NH4(+) + pyruvate + methylselenol | intracellular | 4.4.1.16 | CJA_1470 or CJA_2234 | -
MNXR61128_i: methaneselenol:NADP+ oxidoreductase | 2 H2O + 2 NADP(+) + methylselenol <=> 2 H(+) + Methylselenic acid + 2 NADPH | intracellular | 1.8.1.9 | CJA_2561 | -

Genes: CJA_2561, CJA_1009, CJA_1470, CJA_2234, MetaCyc_GHIT_2226_MONOMER, CJA_2121, CJA_2122, MetaCyc_GHIT_2114_MONOMER, CJA_1896, CJA_2448, CJA_2542, MetaCyc_GHIT_2439_MONOMER